Lactobacillus gasseri strain 494_LGAS (Tjmoutinho/Lactobacillus): Geraniol degradation
Organism: Lactobacillus gasseri
3 reactions and 3 genes.
The model file names no subsystems; reactions are grouped by the subsystem or pathway that their identifiers have in BiGG, VMH, KEGG or MetaCyc, so a group may be only a fragment of its pathway.

reaction | equation | compartment | EC | gene rule | PMID
rxn07875 | H2O + NAD + Geranial ⇌ NADH + 2 H+ + Geranic acid | cytosol | 1.2.1.-, 1.2.1.86 | 1596__SBML_DOT!SBML_DOT__peg_._277 or 1596__SBML_DOT!SBML_DOT__peg_._279 or 1596__SBML_DOT!SBML_DOT__peg_._828 | -
rxn07876 | H2O + NAD + (R)-(+)-Citronellal ⇌ NADH + 2 H+ + Citronellate | cytosol | 1.2.1.- | 1596__SBML_DOT!SBML_DOT__peg_._277 or 1596__SBML_DOT!SBML_DOT__peg_._279 or 1596__SBML_DOT!SBML_DOT__peg_._828 | -
rxn07885 | H2O + NAD + (S)-(-)-Citronellal ⇌ NADH + 2 H+ + Citronellate | cytosol | 1.2.1.- | 1596__SBML_DOT!SBML_DOT__peg_._277 or 1596__SBML_DOT!SBML_DOT__peg_._279 or 1596__SBML_DOT!SBML_DOT__peg_._828 | -